One subsystem of Model Exported from COBRA Toolbox (emilpaulitz/PCM), a genome-scale metabolic model of Arabidopsis thaliana: 7 reactions and 9 genes.

reaction | equation | compartment | EC | gene rule | PMID
ATP:L-aspartate 4-phosphotransferase | Adenosine 5-triphosphate + Aspartate => Adenosine 5-diphosphate + Aspartyl-4-phosphate | chloroplast | 2.7.2.4 | LOC103696968 or LOC103707814 or LOC103715905 or lcl_NC_052392.1_prot_XP_017700393.2_1116 or lcl_NC_052400.1_prot_XP_008776937.1_586 | -
L-Aspartate-4-semialdehyde:NADP+ oxidoreductase (phosphorylating) | NADP+ + Orthophosphate + Aspartate 4-semialdehyde <=> NADPH + H+, proton + Aspartyl-4-phosphate | chloroplast | 1.2.1.11 | LOC103723747 or LOC120113233 | -
L-Homoserine:NAD+ oxidoreductase | NAD+ + Homoserine <=> NADH + H+, proton + Aspartate 4-semialdehyde | chloroplast | 1.1.1.3 | LOC103715905 or lcl_NC_052392.1_prot_XP_017700393.2_1116 | -
L-homoserine:NADP+ oxidoreductase | NADP+ + Homoserine <=> NADPH + H+, proton + Aspartate 4-semialdehyde | chloroplast | 1.1.1.3 | LOC103715905 or lcl_NC_052392.1_prot_XP_017700393.2_1116 | -
2,3,4,5-tetrahydrodipicolinate:NADP+ 4-oxidoreductase | H2O, water + NADP+ + 2,3,4,5-Tetrahydrodipicolinate <=> NADPH + H+, proton + (2S,4S)-4-Hydroxy-2,3,4,5-tetrahydrodipicolinate | chloroplast | 1.17.1.8 | - | -
LL-2,6-diaminoheptanedioate:2-oxoglutarate aminotransferase | alpha-Ketoglutarate, 2-Oxoglutarate + Diaminopimelate <=> H2O, water + Glutamate + H+, proton + 2,3,4,5-Tetrahydrodipicolinate | chloroplast | 2.6.1.83 | LOC103714929 | -
LL-2,6-Diaminoheptanedioate 2-epimerase | Diaminopimelate <=> meso-Diaminopimelate | chloroplast | 5.1.1.7 | LOC103696499 | -

Genes: LOC103696968, LOC103707814, LOC103715905, lcl_NC_052392.1_prot_XP_017700393.2_1116, lcl_NC_052400.1_prot_XP_008776937.1_586, LOC103723747, LOC120113233, LOC103696499, LOC103714929

Subsystem: Lysine biosynthesis